A KEGG organism pathway
Organism: Microcystis protocystis (Prokaryotes > Bacteria > Cyanobacteriota > Microcystis)
Genes are placed on KEGG's reference pathway by orthology. The organism may not use every step.
Only part of this genome's gene assignments is listed here.

Reaction sequence 1 (genes listed for only part of it):
1) Acetyl-[acyl-carrier protein] + Malonyl-[acyl-carrier protein] => Acetoacetyl-[acp]. Reaction R04355.
2) Acetoacetyl-[acp] => (3R)-3-Hydroxybutanoyl-[acyl-carrier protein]. Reaction R04533.
3) (3R)-3-Hydroxybutanoyl-[acyl-carrier protein] => But-2-enoyl-[acyl-carrier protein]. Reaction R04428.
4) But-2-enoyl-[acyl-carrier protein] => Butyryl-[acp]. Butyryl-[acp] + NAD+ <=> But-2-enoyl-[acyl-carrier protein] + NADH + H+ (R04429, EC 1.3.1.9). Catalysed by enoyl-[acyl-carrier protein] reductase I: fabI (ACQY1X_09005). Alternatively: Butyryl-[acp] + NADP+ <=> But-2-enoyl-[acyl-carrier protein] + NADPH + H+ (R04430, EC 1.3.1.10). Catalysed by enoyl-[acyl-carrier protein] reductase I: fabI.
5) Butyryl-[acp] + Malonyl-[acyl-carrier protein] => 3-Oxohexanoyl-[acp]. Reaction R04952.
6) 3-Oxohexanoyl-[acp] => (3R)-3-Hydroxyhexanoyl-[acyl-carrier protein]. Reaction R04953.
7) (3R)-3-Hydroxyhexanoyl-[acyl-carrier protein] => trans-Hex-2-enoyl-[acp]. Reaction R04954.
8) trans-Hex-2-enoyl-[acp] => Hexanoyl-[acp]. Hexanoyl-[acp] + NAD+ <=> trans-Hex-2-enoyl-[acp] + NADH + H+ (R04955, EC 1.3.1.9). Catalysed by enoyl-[acyl-carrier protein] reductase I: fabI. Alternatively: Hexanoyl-[acp] + NADP+ <=> trans-Hex-2-enoyl-[acp] + NADPH + H+ (R04956, EC 1.3.1.10). Catalysed by enoyl-[acyl-carrier protein] reductase I: fabI.
9) Hexanoyl-[acp] + Malonyl-[acyl-carrier protein] => 3-Oxooctanoyl-[acp]. Reaction R04957.
10) 3-Oxooctanoyl-[acp] => (3R)-3-Hydroxyoctanoyl-[acyl-carrier protein]. Reaction R04536.
11) (3R)-3-Hydroxyoctanoyl-[acyl-carrier protein] => trans-Oct-2-enoyl-[acp]. Reaction R04537.
12) trans-Oct-2-enoyl-[acp] => Octanoyl-[acp]. Octanoyl-[acp] + NAD+ <=> trans-Oct-2-enoyl-[acp] + NADH + H+ (R04958, EC 1.3.1.9). Catalysed by enoyl-[acyl-carrier protein] reductase I: fabI. Alternatively: Octanoyl-[acp] + NADP+ <=> trans-Oct-2-enoyl-[acp] + NADPH + H+ (R04959, EC 1.3.1.10). Catalysed by enoyl-[acyl-carrier protein] reductase I: fabI.
13) Octanoyl-[acp] + Malonyl-[acyl-carrier protein] => 3-Oxodecanoyl-[acp]. Reaction R04960.
14) 3-Oxodecanoyl-[acp] => (3R)-3-Hydroxydecanoyl-[acyl-carrier protein]. Reaction R04534.
15) (3R)-3-Hydroxydecanoyl-[acyl-carrier protein] => trans-Dec-2-enoyl-[acp]. Reaction R04535.
16) trans-Dec-2-enoyl-[acp] => Decanoyl-[acp]. Decanoyl-[acp] + NAD+ <=> trans-Dec-2-enoyl-[acp] + NADH + H+ (R04961, EC 1.3.1.9). Catalysed by enoyl-[acyl-carrier protein] reductase I: fabI. Alternatively: Decanoyl-[acp] + NADP+ <=> trans-Dec-2-enoyl-[acp] + NADPH + H+ (R04962, EC 1.3.1.10). Catalysed by enoyl-[acyl-carrier protein] reductase I: fabI.
17) Decanoyl-[acp] + Malonyl-[acyl-carrier protein] => 3-Oxododecanoyl-[acp]. Reaction R04963.
18) 3-Oxododecanoyl-[acp] => (3R)-3-Hydroxydodecanoyl-[acyl-carrier protein]. Reaction R04964.
19) (3R)-3-Hydroxydodecanoyl-[acyl-carrier protein] => trans-Dodec-2-enoyl-[acp]. Reaction R04965.
20) trans-Dodec-2-enoyl-[acp] => Dodecanoyl-[acyl-carrier protein]. Dodecanoyl-[acyl-carrier protein] + NAD+ <=> trans-Dodec-2-enoyl-[acp] + NADH + H+ (R04724, EC 1.3.1.9). Catalysed by enoyl-[acyl-carrier protein] reductase I: fabI. Alternatively: Dodecanoyl-[acyl-carrier protein] + NADP+ <=> trans-Dodec-2-enoyl-[acp] + NADPH + H+ (R04725, EC 1.3.1.10). Catalysed by enoyl-[acyl-carrier protein] reductase I: fabI.
21) Dodecanoyl-[acyl-carrier protein] + Malonyl-[acyl-carrier protein] => 3-Oxotetradecanoyl-[acp]. Reaction R04726.
22) 3-Oxotetradecanoyl-[acp] => (3R)-3-Hydroxytetradecanoyl-[acyl-carrier protein]. Reaction R04566.
23) (3R)-3-Hydroxytetradecanoyl-[acyl-carrier protein] => trans-Tetradec-2-enoyl-[acp]. Reaction R04568.
24) trans-Tetradec-2-enoyl-[acp] => Tetradecanoyl-[acp]. Tetradecanoyl-[acp] + NAD+ <=> trans-Tetradec-2-enoyl-[acp] + NADH + H+ (R04966, EC 1.3.1.9). Catalysed by enoyl-[acyl-carrier protein] reductase I: fabI. Alternatively: Tetradecanoyl-[acp] + NADP+ <=> trans-Tetradec-2-enoyl-[acp] + NADPH + H+ (R04967, EC 1.3.1.10). Catalysed by enoyl-[acyl-carrier protein] reductase I: fabI.
25) Tetradecanoyl-[acp] + Malonyl-[acyl-carrier protein] => 3-Oxohexadecanoyl-[acp]. Reaction R04968.
26) 3-Oxohexadecanoyl-[acp] => (3R)-3-Hydroxypalmitoyl-[acyl-carrier protein]. Reaction R04543.
27) (3R)-3-Hydroxypalmitoyl-[acyl-carrier protein] => trans-Hexadec-2-enoyl-[acp]. Reaction R04544.
28) trans-Hexadec-2-enoyl-[acp] => Hexadecanoyl-[acp]. Hexadecanoyl-[acp] + NAD+ <=> trans-Hexadec-2-enoyl-[acp] + NADH + H+ (R04969, EC 1.3.1.9). Catalysed by enoyl-[acyl-carrier protein] reductase I: fabI. Alternatively: Hexadecanoyl-[acp] + NADP+ <=> trans-Hexadec-2-enoyl-[acp] + NADPH + H+ (R04970, EC 1.3.1.10). Catalysed by enoyl-[acyl-carrier protein] reductase I: fabI.

Further reactions:
- 3-Oxohexanoyl-CoA <=> Butanoyl-CoA + Acetyl-CoA. Acetyl-CoA + Butanoyl-CoA <=> CoA + 3-Oxohexanoyl-CoA (R01177, EC 2.3.1.9). Catalysed by acetyl-CoA C-acetyltransferase: phaA (ACQY1X_18440).
- Acetoacetyl-CoA <=> Acetyl-CoA. 2 Acetyl-CoA <=> CoA + Acetoacetyl-CoA (R00238, EC 2.3.1.9). Catalysed by acetyl-CoA C-acetyltransferase: phaA.
- Acetyl-CoA => Malonyl-CoA. ATP + Acetyl-CoA + HCO3- <=> ADP + Orthophosphate + Malonyl-CoA (R00742, EC 6.4.1.2). Catalysed by acetyl-CoA carboxylase, biotin carboxylase subunit: accC (ACQY1X_07185); acetyl-CoA carboxylase carboxyl transferase subunit beta: accD (ACQY1X_06230); acetyl-CoA carboxylase biotin carboxyl carrier protein: accB (ACQY1X_06450).
- Acetyl-CoA + Malonyl-[acyl-carrier protein] => Acetoacetyl-[acp]. Acetyl-CoA + Malonyl-[acyl-carrier protein] <=> Acetoacetyl-[acp] + CoA + CO2 (R10707, EC 2.3.1.180). Catalysed by 3-oxoacyl-[acyl-carrier-protein] synthase III: ACQY1X_13555.
- Hexadecanoic acid => Palmitoyl-CoA. ATP + Hexadecanoic acid + CoA <=> AMP + Palmitoyl-CoA + Diphosphate (R01280, EC 6.2.1.3). Catalysed by long-chain-fatty-acid---CoA ligase: ACQY1X_04015.
- (2E)-Octadecenoyl-[acp] => Octadecanoyl-[acyl-carrier protein]. (2E)-Octadecenoyl-[acp] + NADH + H+ <=> Octadecanoyl-[acyl-carrier protein] + NAD+ (R07765, EC 1.3.1.9). Catalysed by enoyl-[acyl-carrier protein] reductase I: fabI.

This pathway is Fatty acid metabolism - Microcystis protocystis.
KEGG pathway mprc01212
Class: Pathway map

Modules complete in this genome:
- beta-Oxidation, acyl-CoA synthesis (M00086)
- Fatty acid biosynthesis, elongation (M00083)
